Amino sugar and nucleotide sugar metabolism in an organism or community that the file does not name
Subsystem of Tepidimicrobiaceae_MAG_08_testmultiplegenomes (TheMEMOLab/SalmonMicrobialGenomeAtlas_SMGA), a genome-scale metabolic model of an organism or community that the file does not name. It holds 8 reactions and 8 genes.
The model file names no subsystems; reactions are grouped by the subsystem or pathway that their identifiers have in BiGG, VMH, KEGG or MetaCyc, so a group may be only a fragment of its pathway.

1. D Glucosamine 1 phosphate 1 6 phosphomutase, EC 5.4.2.10
   D-Glucosamine 1-phosphate ⇌ D-Glucosamine 6-phosphate  (cytosol)
   Genes: Tepidimicrobiaceae_MAG_08__testmultiplegenomes.RAST.CDS.1152

2. D glucosamine 6 phosphate aminohydrolase ketol isomerizing, EC 3.5.99.6
   H2O + D-Glucosamine 6-phosphate → Ammonium + D-Fructose 6-phosphate  (cytosol)
   Genes: Tepidimicrobiaceae_MAG_08__testmultiplegenomes.RAST.CDS.818

3. UDP N acetylmuramate NADP plus oxidoreductase, EC 1.1.1.158, 1.3.1.98
   NADP+ + UDP-N-acetylmuramate ⇌ H+ + UDP-N-acetyl-3-O-(1-carboxyvinyl)-D-glucosamine + NADPH  (cytosol)
   Genes: Tepidimicrobiaceae_MAG_08__testmultiplegenomes.RAST.CDS.716

4. Acetyl CoA D glucosamine 1 phosphate N acetyltransferase, EC 2.3.1.157
   Acetyl-CoA + D-Glucosamine 1-phosphate → H+ + CoA + N-Acetyl-D-glucosamine 1-phosphate  (cytosol)
   Genes: Tepidimicrobiaceae_MAG_08__testmultiplegenomes.RAST.CDS.502 and Tepidimicrobiaceae_MAG_08__testmultiplegenomes.RAST.CDS.502

5. UTP N acetyl alpha D glucosamine 1 phosphate uridylyltransferase, EC 2.7.7.23
   UTP + N-Acetyl-D-glucosamine 1-phosphate → Diphosphate + UDP-N-acetyl-D-glucosamine  (cytosol)
   Genes: Tepidimicrobiaceae_MAG_08__testmultiplegenomes.RAST.CDS.502 and Tepidimicrobiaceae_MAG_08__testmultiplegenomes.RAST.CDS.502

6. UDP N acetyl D glucosamine 2 epimerase, EC 3.2.1.183, 5.1.3.14
   H2O + UDP-N-acetyl-D-glucosamine → UDP + N-Acetyl-D-mannosamine  (cytosol)
   Genes: Tepidimicrobiaceae_MAG_08__testmultiplegenomes.RAST.CDS.1254 or Tepidimicrobiaceae_MAG_08__testmultiplegenomes.RAST.CDS.391

7. UDP N acetyl D glucosamine 2 epimerase, EC 5.1.3.14
   UDP-N-acetyl-D-glucosamine ⇌ UDP-N-acetyl-D-mannosamine  (cytosol)
   Genes: Tepidimicrobiaceae_MAG_08__testmultiplegenomes.RAST.CDS.1254 or Tepidimicrobiaceae_MAG_08__testmultiplegenomes.RAST.CDS.391

8. Phosphoenolpyruvate UDP N acetyl D glucosamine 1 carboxyvinyl transferase, EC 2.5.1.7
   Phosphoenolpyruvate + UDP-N-acetyl-D-glucosamine → Phosphate + UDP-N-acetyl-3-O-(1-carboxyvinyl)-D-glucosamine  (cytosol)
   Genes: Tepidimicrobiaceae_MAG_08__testmultiplegenomes.RAST.CDS.404 or Tepidimicrobiaceae_MAG_08__testmultiplegenomes.RAST.CDS.925

Genes: Tepidimicrobiaceae_MAG_08__testmultiplegenomes.RAST.CDS.1254, Tepidimicrobiaceae_MAG_08__testmultiplegenomes.RAST.CDS.391, Tepidimicrobiaceae_MAG_08__testmultiplegenomes.RAST.CDS.502, Tepidimicrobiaceae_MAG_08__testmultiplegenomes.RAST.CDS.404, Tepidimicrobiaceae_MAG_08__testmultiplegenomes.RAST.CDS.925, Tepidimicrobiaceae_MAG_08__testmultiplegenomes.RAST.CDS.818, Tepidimicrobiaceae_MAG_08__testmultiplegenomes.RAST.CDS.1152, Tepidimicrobiaceae_MAG_08__testmultiplegenomes.RAST.CDS.716